Valine, leucine and isoleucine biosynthesis in Mus musculus
Subsystem of Path2Models BMID000000141688, a genome-scale metabolic model of Mus musculus. It holds 6 reactions and 8 genes.
The model assigns no subsystems; reactions are grouped by the KEGG pathway of their KEGG reaction, so a group may be only a fragment of its pathway. Arrows are two-way because the pipeline did not curate directions.

reaction | equation | compartment | EC | gene rule | PMID
L-leucine:NAD+ oxidoreductase (deaminating) | H(+) + NADH(2-) + NH4(+) + 4-methyl-2-oxopentanoate ⇌ L-leucine zwitterion + H2O + NAD(+) | intracellular | 1.4.1.9 | Bcat1 or Bcat2 | -
L-Leucine:2-oxoglutarate aminotransferase | 4-methyl-2-oxopentanoate + L-glutamate ⇌ L-leucine zwitterion + 2-oxoglutarate | intracellular | 2.6.1.42, 2.6.1.6, 2.6.1.67 | Bcat1 or Bcat2 or MetaCyc_MGI_1276534_MONOMER or MetaCyc_MGI_104861_MONOMER | -
L-Valine:2-oxoglutarate aminotransferase | 3-methyl-2-oxobutanoate + L-glutamate ⇌ L-valine zwitterion + 2-oxoglutarate | intracellular | 2.6.1.42, 2.6.1.6 | Bcat1 or Bcat2 or MetaCyc_MGI_1276534_MONOMER or MetaCyc_MGI_104861_MONOMER | -
L-Isoleucine:2-oxoglutarate aminotransferase | 2-oxoglutarate + L-isoleucine zwitterion ⇌ (S)-3-methyl-2-oxovalerate + L-glutamate | intracellular | 2.6.1.42, 2.6.1.67 | Bcat1 or Bcat2 or Il4i1b or Lao1 or Il4i1 or 4930438A08Rik or MetaCyc_MGI_1276534_MONOMER or MetaCyc_MGI_104861_MONOMER | -
L-Valine:pyruvate aminotransferase | 3-methyl-2-oxobutanoate + L-alanine zwitterion ⇌ L-valine zwitterion + pyruvate | intracellular | 2.6.1.66 | Bcat1 or Bcat2 | -
L-Valine:NAD+ oxidoreductase(deaminating) | H(+) + NADH(2-) + NH4(+) + 3-methyl-2-oxobutanoate ⇌ L-valine zwitterion + H2O + NAD(+) | intracellular | 1.4.1.23, 1.4.1.9 | Bcat1 or Bcat2 | -

Genes: Bcat1, Bcat2, MetaCyc_MGI_1276534_MONOMER, MetaCyc_MGI_104861_MONOMER, Il4i1b, Lao1, Il4i1, 4930438A08Rik